One subsystem of Path2Models BMID000000141445, a genome-scale metabolic model of Rhodobacter sphaeroides (strain ATCC 17029 / ATH 2.4.9): 23 reactions and 42 genes.
The model assigns no subsystems; reactions are grouped by the KEGG pathway of their KEGG reaction, so a group may be only a fragment of its pathway. Arrows are two-way because the pipeline did not curate directions.

- H(+) + 2 pyruvate ⇌ CO(2) + 2-acetyllactate in the intracellular. pyruvate:pyruvate acetaldehydetransferase (decarboxylating) (EC 2.2.1.6, 4.1.3.18), encoded by Rsph17029_1293 or Rsph17029_1294 or Rsph17029_3892 or MetaCyc_GHC8_1315_MONOMER or MetaCyc_GHC8_1314_MONOMER.
- H(+) + 2-acetyllactate + NADPH ⇌ NADP(+) + 2,3-dihydroxy-3-methylbutanoate in the intracellular. 2,3-Dihydroxy-3-methylbutanoate:NADP+ oxidoreductase (isomerizing) (EC 1.1.1.86), encoded by Rsph17029_0514 or MetaCyc_GHC8_525_MONOMER.
- 2,3-dihydroxy-3-methylbutanoate ⇌ H2O + 3-methyl-2-oxobutanoate in the intracellular. 2,3-Dihydroxy-3-methylbutanoate hydro-lyase (EC 4.2.1.9), encoded by Rsph17029_1810 or Rsph17029_3617 or Rsph17029_3801 or MetaCyc_GHC8_3678_MONOMER or MetaCyc_GHC8_3868_MONOMER or MetaCyc_GHC8_1840_MONOMER.
- 3-methyl-2-oxobutanoate + L-glutamate ⇌ L-valine zwitterion + 2-oxoglutarate in the intracellular. L-Valine:2-oxoglutarate aminotransferase (EC 2.6.1.42, 2.6.1.6), encoded by Rsph17029_0891 or Rsph17029_2801 or Rsph17029_2876 or MetaCyc_GHC8_2919_MONOMER or MetaCyc_GHC8_2844_MONOMER.
- (6R)-5,10-methylenetetrahydrofolate + H2O + 3-methyl-2-oxobutanoate ⇌ (6S)-5,6,7,8-tetrahydrofolate + 2-dehydropantoate in the intracellular. 5,10-Methylenetetrahydrofolate:3-methyl-2-oxobutanoate hydroxymethyltransferase (EC 2.1.2.11), encoded by Rsph17029_0402 or MetaCyc_GHC8_413_MONOMER.
- H(+) + NADPH + 2-dehydropantoate ⇌ NADP(+) + (R)-pantoate in the intracellular. (R)-Pantoate:NADP+ 2-oxidoreductase (EC 1.1.1.169), encoded by Rsph17029_0211 or MetaCyc_GHC8_218_MONOMER.
- H(+) + uracil + NADPH ⇌ NADP(+) + 5,6-dihydrouracil in the intracellular. 5,6-Dihydrouracil:NADP+ oxidoreductase (EC 1.3.1.1, 1.3.1.2), encoded by MetaCyc_GHC8_1850_MONOMER.
- H2O + 5,6-dihydrouracil ⇌ H(+) + N-carbamoyl-beta-alaninate in the intracellular. 5,6-Dihydrouracil amidohydrolase (EC 3.5.2.2), encoded by Rsph17029_1816 or Rsph17029_3107 or MetaCyc_GHC8_3337_MONOMER or MetaCyc_GHC8_3152_MONOMER or MetaCyc_GHC8_1846_MONOMER.
- 2 H(+) + H2O + N-carbamoyl-beta-alaninate ⇌ CO(2) + beta-alanine zwitterion + NH4(+) in the intracellular. N-Carbamoyl-beta-alanine amidohydrolase (EC 3.5.1.6), encoded by MetaCyc_GHC8_3151_MONOMER.
- H(+) + diphosphate(3-) + AMP + (R)-pantothenate ⇌ beta-alanine zwitterion + ATP + (R)-pantoate in the intracellular. (R)-Pantoate:beta-alanine ligase (AMP-forming) (EC 6.3.2.1), encoded by Rsph17029_0403 or MetaCyc_GHC8_414_MONOMER.
- H2O + (R)-pantothenate ⇌ beta-alanine zwitterion + (R)-pantoate in the intracellular. Pantothenate amidohydrolase (EC 3.5.1.22), encoded by Rsph17029_0403.
- H(+) + N-[(R)-4-phosphonatopantothenoyl]-L-cysteinate ⇌ CO(2) + D-pantetheine 4'-phosphate in the intracellular. N-[(R)-4'-Phosphopantothenoyl]-L-cysteine carboxy-lyase (EC 4.1.1.36), encoded by Rsph17029_2252 or MetaCyc_GHC8_2286_MONOMER.
- H(+) + D-pantetheine 4'-phosphate + ADP ⇌ pantetheine + ATP in the intracellular. ATP:pantothenate 4'-phosphotransferase (EC 2.7.1.33, 2.7.1.34), encoded by Rsph17029_1193.
- H(+) + ATP + D-pantetheine 4'-phosphate ⇌ diphosphate(3-) + 3'-dephospho-CoA(2-) in the intracellular. ATP:pantetheine-4'-phosphate adenylyltransferase (EC 2.7.7.3), encoded by Rsph17029_1606 or MetaCyc_GHC8_1631_MONOMER.
- H(+) + CoA + ADP ⇌ ATP + 3'-dephospho-CoA(2-) in the intracellular. ATP:dephospho-CoA 3'-phosphotransferase (EC 2.7.1.24), encoded by Rsph17029_2896 or MetaCyc_GHC8_2940_MONOMER.
- H2O + 3'-dephospho-CoA(2-) ⇌ 2 H(+) + AMP + D-pantetheine 4'-phosphate in the intracellular. Dephospho-CoA nucleotidohydrolase (EC 3.6.1.9), encoded by Rsph17029_1606.
- H2O + holo-[acyl-carrier protein] ⇌ apo-[acyl-carrier protein] + D-pantetheine 4'-phosphate in the intracellular. [Acyl-carrier-protein] 4'-pantetheine-phosphohydrolase (EC 3.1.4.14), encoded by MetaCyc_GHC8_3508_MONOMER.
- CoA + apo-[acyl-carrier protein] ⇌ adenosine 3',5'-bisphosphate + holo-[acyl-carrier protein] in the intracellular. CoA:apo-[acyl-carrier-protein] pantetheinephosphotransferase (EC 2.7.8.-, 2.7.8.7), encoded by Rsph17029_0306 or MetaCyc_GHC8_315_MONOMER.
- H(+) + diphosphate(3-) + AMP + N-[(R)-4-phosphonatopantothenoyl]-L-cysteinate ⇌ ATP + (R)-4'-phosphopantothenate + L-cysteine zwitterion in the intracellular. (R)-4'-Phosphopantothenate:L-cysteine ligase (EC 6.3.2.5), encoded by Rsph17029_2252.
- (R)-4'-phosphopantothenate + L-cysteine zwitterion + CTP(3-) ⇌ H(+) + diphosphate(3-) + CMP + N-[(R)-4-phosphonatopantothenoyl]-L-cysteinate in the intracellular. (R)-4'-Phosphopantothenate:L-cysteine ligase (EC 6.3.2.5), encoded by Rsph17029_2252 or MetaCyc_GHC8_2286_MONOMER.
- H(+) + N-[(R)-4-phosphonatopantothenoyl]-L-cysteinate + ADP ⇌ ATP + N-[(R)-pantothenoyl]-L-cysteinate in the intracellular. ATP:pantothenate 4'-phosphotransferase (EC 2.7.1.33), encoded by Rsph17029_1193.
- H(+) + (R)-4'-phosphopantothenate + ADP ⇌ ATP + (R)-pantothenate in the intracellular. ATP:pantothenate 4'-phosphotransferase (EC 2.7.1.33), encoded by Rsph17029_1193 or MetaCyc_GHC8_1213_MONOMER.
- H(+) + NADH(2-) + uracil ⇌ 5,6-dihydrouracil + NAD(+) in the intracellular. 5,6-Dihydrouracil:NAD+ oxidoreductase (EC 1.3.1.1), encoded by MetaCyc_GHC8_1850_MONOMER.

Subsystem: Pantothenate and CoA biosynthesis